Transport [erm, lp] in Saccharomyces cerevisiae S288C
Subsystem of Model Exported from COBRA Toolbox (hongzhonglu/yeast_GEM_multi_omics_analysis), a genome-scale metabolic model of Saccharomyces cerevisiae S288C. It holds 78 reactions.

- laurate (s_2832) <-> laurate (s_2841) in the cytoplasm. laurate transport, ER membrane-lipid particle, no gene assigned.
- myristate (s_2835) <-> myristate (s_2844) in the cytoplasm. myristate transport, ER membrane-lipid particle, no gene assigned.
- lignoceric acid (s_2869) <-> lignoceric acid (s_2873) in the cytoplasm. lignoceric acid transport, ER membrane-lipid particle, no gene assigned.
- cerotic acid (s_2870) <-> cerotic acid (s_2875) in the cytoplasm. cerotic acid transport, ER membrane-lipid particle, no gene assigned.
- triglyceride (1-16:0, 2-16:1, 3-16:0) (s_3011) <-> triglyceride (1-16:0, 2-16:1, 3-16:0) (s_3044) in the cytoplasm. TAG (1-16:0, 2-16:1, 3-16:0) transport, ER membrane-lipid particle, no gene assigned.
- triglyceride (1-16:0, 2-16:1, 3-16:1) (s_3019) <-> triglyceride (1-16:0, 2-16:1, 3-16:1) (s_3059) in the cytoplasm. TAG (1-16:0, 2-16:1, 3-16:1) transport, ER membrane-lipid particle, no gene assigned.
- triglyceride (1-16:0, 2-16:1, 3-18:0) (s_3027) <-> triglyceride (1-16:0, 2-16:1, 3-18:0) (s_3067) in the cytoplasm. TAG (1-16:0, 2-16:1, 3-18:0) transport, ER membrane-lipid particle, no gene assigned.
- triglyceride (1-16:0, 2-16:1, 3-18:1) (s_3035) <-> triglyceride (1-16:0, 2-16:1, 3-18:1) (s_3075) in the cytoplasm. TAG (1-16:0, 2-16:1, 3-18:1) transport, ER membrane-lipid particle, no gene assigned.
- triglyceride (1-16:1, 2-16:1, 3-16:0) (s_3013) <-> triglyceride (1-16:1, 2-16:1, 3-16:0) (s_3048) in the cytoplasm. TAG (1-16:1, 2-16:1, 3-16:0) transport, ER membrane-lipid particle, no gene assigned.
- triglyceride (1-16:1, 2-16:1, 3-16:1) (s_3021) <-> triglyceride (1-16:1, 2-16:1, 3-16:1) (s_3061) in the cytoplasm. TAG (1-16:1, 2-16:1, 3-16:1) transport, ER membrane-lipid particle, no gene assigned.
- triglyceride (1-16:1, 2-16:1, 3-18:0) (s_3029) <-> triglyceride (1-16:1, 2-16:1, 3-18:0) (s_3069) in the cytoplasm. TAG (1-16:1, 2-16:1, 3-18:0) transport, ER membrane-lipid particle, no gene assigned.
- triglyceride (1-16:1, 2-16:1, 3-18:1) (s_3037) <-> triglyceride (1-16:1, 2-16:1, 3-18:1) (s_3077) in the cytoplasm. TAG (1-16:1, 2-16:1, 3-18:1) transport, ER membrane-lipid particle, no gene assigned.
- triglyceride (1-18:0, 2-16:1, 3-16:0) (s_3015) <-> triglyceride (1-18:0, 2-16:1, 3-16:0) (s_3052) in the cytoplasm. TAG (1-18:0, 2-16:1, 3-16:0) transport, ER membrane-lipid particle, no gene assigned.
- triglyceride (1-18:0, 2-16:1, 3-16:1) (s_3023) <-> triglyceride (1-18:0, 2-16:1, 3-16:1) (s_3063) in the cytoplasm. TAG (1-18:0, 2-16:1, 3-16:1) transport, ER membrane-lipid particle, no gene assigned.
- triglyceride (1-18:0, 2-16:1, 3-18:0) (s_3031) <-> triglyceride (1-18:0, 2-16:1, 3-18:0) (s_3071) in the cytoplasm. TAG (1-18:0, 2-16:1, 3-18:0) transport, ER membrane-lipid particle, no gene assigned.
- triglyceride (1-18:0, 2-16:1, 3-18:1) (s_3039) <-> triglyceride (1-18:0, 2-16:1, 3-18:1) (s_3079) in the cytoplasm. TAG (1-18:0, 2-16:1, 3-18:1) transport, ER membrane-lipid particle, no gene assigned.
- triglyceride (1-18:1, 2-16:1, 3-16:0) (s_3017) <-> triglyceride (1-18:1, 2-16:1, 3-16:0) (s_3056) in the cytoplasm. TAG (1-18:1, 2-16:1, 3-16:0) transport, ER membrane-lipid particle, no gene assigned.
- triglyceride (1-18:1, 2-16:1, 3-16:1) (s_3025) <-> triglyceride (1-18:1, 2-16:1, 3-16:1) (s_3065) in the cytoplasm. TAG (1-18:1, 2-16:1, 3-16:1) transport, ER membrane-lipid particle, no gene assigned.
- triglyceride (1-18:1, 2-16:1, 3-18:0) (s_3033) <-> triglyceride (1-18:1, 2-16:1, 3-18:0) (s_3073) in the cytoplasm. TAG (1-18:1, 2-16:1, 3-18:0) transport, ER membrane-lipid particle, no gene assigned.
- triglyceride (1-18:1, 2-16:1, 3-18:1) (s_3041) <-> triglyceride (1-18:1, 2-16:1, 3-18:1) (s_3081) in the cytoplasm. TAG (1-18:1, 2-16:1, 3-18:1) transport, ER membrane-lipid particle, no gene assigned.
- triglyceride (1-16:0, 2-18:1, 3-16:0) (s_3012) <-> triglyceride (1-16:0, 2-18:1, 3-16:0) (s_3046) in the cytoplasm. TAG (1-16:0, 2-18:1, 3-16:0) transport, ER membrane-lipid particle, no gene assigned.
- triglyceride (1-16:0, 2-18:1, 3-16:1) (s_3020) <-> triglyceride (1-16:0, 2-18:1, 3-16:1) (s_3060) in the cytoplasm. TAG (1-16:0, 2-18:1, 3-16:1) transport, ER membrane-lipid particle, no gene assigned.
- triglyceride (1-16:0, 2-18:1, 3-18:0) (s_3028) <-> triglyceride (1-16:0, 2-18:1, 3-18:0) (s_3068) in the cytoplasm. TAG (1-16:0, 2-18:1, 3-18:0) transport, ER membrane-lipid particle, no gene assigned.
- triglyceride (1-16:0, 2-18:1, 3-18:1) (s_3036) <-> triglyceride (1-16:0, 2-18:1, 3-18:1) (s_3076) in the cytoplasm. TAG (1-16:0, 2-18:1, 3-18:1) transport, ER membrane-lipid particle, no gene assigned.
- triglyceride (1-16:1, 2-18:1, 3-16:0) (s_3014) <-> triglyceride (1-16:1, 2-18:1, 3-16:0) (s_3050) in the cytoplasm. TAG (1-16:1, 2-18:1, 3-16:0) transport, ER membrane-lipid particle, no gene assigned.
- triglyceride (1-16:1, 2-18:1, 3-16:1) (s_3022) <-> triglyceride (1-16:1, 2-18:1, 3-16:1) (s_3062) in the cytoplasm. TAG (1-16:1, 2-18:1, 3-16:1) transport, ER membrane-lipid particle, no gene assigned.
- triglyceride (1-16:1, 2-18:1, 3-18:0) (s_3030) <-> triglyceride (1-16:1, 2-18:1, 3-18:0) (s_3070) in the cytoplasm. TAG (1-16:1, 2-18:1, 3-18:0) transport, ER membrane-lipid particle, no gene assigned.
- triglyceride (1-16:1, 2-18:1, 3-18:1) (s_3038) <-> triglyceride (1-16:1, 2-18:1, 3-18:1) (s_3078) in the cytoplasm. TAG (1-16:1, 2-18:1, 3-18:1) transport, ER membrane-lipid particle, no gene assigned.
- triglyceride (1-18:0, 2-18:1, 3-16:0) (s_3016) <-> triglyceride (1-18:0, 2-18:1, 3-16:0) (s_3054) in the cytoplasm. TAG (1-18:0, 2-18:1, 3-16:0) transport, ER membrane-lipid particle, no gene assigned.
- triglyceride (1-18:0, 2-18:1, 3-16:1) (s_3024) <-> triglyceride (1-18:0, 2-18:1, 3-16:1) (s_3064) in the cytoplasm. TAG (1-18:0, 2-18:1, 3-16:1) transport, ER membrane-lipid particle, no gene assigned.
- triglyceride (1-18:0, 2-18:1, 3-18:0) (s_3032) <-> triglyceride (1-18:0, 2-18:1, 3-18:0) (s_3072) in the cytoplasm. TAG (1-18:0, 2-18:1, 3-18:0) transport, ER membrane-lipid particle, no gene assigned.
- triglyceride (1-18:0, 2-18:1, 3-18:1) (s_3040) <-> triglyceride (1-18:0, 2-18:1, 3-18:1) (s_3080) in the cytoplasm. TAG (1-18:0, 2-18:1, 3-18:1) transport, ER membrane-lipid particle, no gene assigned.
- triglyceride (1-18:1, 2-18:1, 3-16:0) (s_3018) <-> triglyceride (1-18:1, 2-18:1, 3-16:0) (s_3058) in the cytoplasm. TAG (1-18:1, 2-18:1, 3-16:0) transport, ER membrane-lipid particle, no gene assigned.
- triglyceride (1-18:1, 2-18:1, 3-16:1) (s_3026) <-> triglyceride (1-18:1, 2-18:1, 3-16:1) (s_3066) in the cytoplasm. TAG (1-18:1, 2-18:1, 3-16:1) transport, ER membrane-lipid particle, no gene assigned.
- triglyceride (1-18:1, 2-18:1, 3-18:0) (s_3034) <-> triglyceride (1-18:1, 2-18:1, 3-18:0) (s_3074) in the cytoplasm. TAG (1-18:1, 2-18:1, 3-18:0) transport, ER membrane-lipid particle, no gene assigned.
- triglyceride (1-18:1, 2-18:1, 3-18:1) (s_3042) <-> triglyceride (1-18:1, 2-18:1, 3-18:1) (s_3082) in the cytoplasm. TAG (1-18:1, 2-18:1, 3-18:1) transport, ER membrane-lipid particle, no gene assigned.
- episterol (s_3432) <-> episterol (s_3660) in the cytoplasm. episterol transport, ER membrane-lipid particle, no gene assigned.
- fecosterol (s_3435) <-> fecosterol (s_0703) in the cytoplasm. fecosterol transport, ER membrane-lipid particle, no gene assigned.
- lanosterol (s_3438) <-> lanosterol (s_3665) in the cytoplasm. lanosterol transport, ER membrane-lipid particle, no gene assigned.
- zymosterol (s_3444) <-> zymosterol (s_1572) in the cytoplasm. zymosterol transport, ER membrane-lipid particle, no gene assigned.
- ergosteryl palmitoleate (s_3443) <-> ergosteryl palmitoleate (s_3656) in the cytoplasm. ergosteryl palmitoleate transport, ER membrane-lipid particle, no gene assigned.
- ergosteryl oleate (s_3442) <-> ergosteryl oleate (s_3658) in the cytoplasm. ergosteryl oleate transport, ER membrane-lipid particle, no gene assigned.
- episteryl palmitoleate (s_3434) <-> episteryl palmitoleate (s_3659) in the cytoplasm. episteryl palmitoleate transport, ER membrane-lipid particle, no gene assigned.
- episteryl oleate (s_3433) <-> episteryl oleate (s_3661) in the cytoplasm. episteryl oleate transport, ER membrane-lipid particle, no gene assigned.
- fecosteryl palmitoleate (s_3437) <-> fecosteryl palmitoleate (s_3662) in the cytoplasm. fecosteryl palmitoleate transport, ER membrane-lipid particle, no gene assigned.
- fecosteryl oleate (s_3436) <-> fecosteryl oleate (s_3663) in the cytoplasm. fecosteryl oleate transport, ER membrane-lipid particle, no gene assigned.
- lanosteryl palmitoleate (s_3440) <-> lanosteryl palmitoleate (s_3664) in the cytoplasm. lanosteryl palmitoleate transport, ER membrane-lipid particle, no gene assigned.
- lanosteryl oleate (s_3439) <-> lanosteryl oleate (s_3666) in the cytoplasm. lanosteryl oleate transport, ER membrane-lipid particle, no gene assigned.
- zymosteryl palmitoleate (s_3446) <-> zymosteryl palmitoleate (s_3667) in the cytoplasm. zymosteryl palmitoleate transport, ER membrane-lipid particle, no gene assigned.
- zymosteryl oleate (s_3445) <-> zymosteryl oleate (s_3668) in the cytoplasm. zymosteryl oleate transport, ER membrane-lipid particle, no gene assigned.
- phosphatidylcholine (1-16:0, 2-16:1) (s_3207) <-> phosphatidylcholine (1-16:0, 2-16:1) (s_3693) in the cytoplasm. phosphatidylcholine (1-16:0, 2-16:1) transport, ER membrane-lipid particle, no gene assigned.
- phosphatidylcholine (1-16:1, 2-16:1) (s_3208) <-> phosphatidylcholine (1-16:1, 2-16:1) (s_3695) in the cytoplasm. phosphatidylcholine (1-16:1, 2-16:1) transport, ER membrane-lipid particle, no gene assigned.
- phosphatidylcholine (1-18:0, 2-16:1) (s_3209) <-> phosphatidylcholine (1-18:0, 2-16:1) (s_3697) in the cytoplasm. phosphatidylcholine (1-18:0, 2-16:1) transport, ER membrane-lipid particle, no gene assigned.
- phosphatidylcholine (1-18:1, 2-16:1) (s_3210) <-> phosphatidylcholine (1-18:1, 2-16:1) (s_3699) in the cytoplasm. phosphatidylcholine (1-18:1, 2-16:1) transport, ER membrane-lipid particle, no gene assigned.
- phosphatidylcholine (1-16:0, 2-18:1) (s_3211) <-> phosphatidylcholine (1-16:0, 2-18:1) (s_3701) in the cytoplasm. phosphatidylcholine (1-16:0, 2-18:1) transport, ER membrane-lipid particle, no gene assigned.
- phosphatidylcholine (1-16:1, 2-18:1) (s_3212) <-> phosphatidylcholine (1-16:1, 2-18:1) (s_3702) in the cytoplasm. phosphatidylcholine (1-16:1, 2-18:1) transport, ER membrane-lipid particle, no gene assigned.
- phosphatidylcholine (1-18:0, 2-18:1) (s_3213) <-> phosphatidylcholine (1-18:0, 2-18:1) (s_3703) in the cytoplasm. phosphatidylcholine (1-18:0, 2-18:1) transport, ER membrane-lipid particle, no gene assigned.
- phosphatidylcholine (1-18:1, 2-18:1) (s_3214) <-> phosphatidylcholine (1-18:1, 2-18:1) (s_3704) in the cytoplasm. phosphatidylcholine (1-18:1, 2-18:1) transport, ER membrane-lipid particle, no gene assigned.
- phosphatidylethanolamine (1-16:0, 2-16:1) (s_3181) <-> phosphatidylethanolamine (1-16:0, 2-16:1) (s_3705) in the cytoplasm. phosphatidylethanolamine (1-16:0, 2-16:1) transport, ER membrane-lipid particle, no gene assigned.
- phosphatidylethanolamine (1-16:1, 2-16:1) (s_3185) <-> phosphatidylethanolamine (1-16:1, 2-16:1) (s_3706) in the cytoplasm. phosphatidylethanolamine (1-16:1, 2-16:1) transport, ER membrane-lipid particle, no gene assigned.
- phosphatidylethanolamine (1-18:0, 2-16:1) (s_3187) <-> phosphatidylethanolamine (1-18:0, 2-16:1) (s_3707) in the cytoplasm. phosphatidylethanolamine (1-18:0, 2-16:1) transport, ER membrane-lipid particle, no gene assigned.
- phosphatidylethanolamine (1-18:1, 2-16:1) (s_3189) <-> phosphatidylethanolamine (1-18:1, 2-16:1) (s_3708) in the cytoplasm. phosphatidylethanolamine (1-18:1, 2-16:1) transport, ER membrane-lipid particle, no gene assigned.
- phosphatidylethanolamine (1-16:0, 2-18:1) (s_3191) <-> phosphatidylethanolamine (1-16:0, 2-18:1) (s_3686) in the cytoplasm. phosphatidylethanolamine (1-16:0, 2-18:1) transport, ER membrane-lipid particle, no gene assigned.
- phosphatidylethanolamine (1-16:1, 2-18:1) (s_3193) <-> phosphatidylethanolamine (1-16:1, 2-18:1) (s_3688) in the cytoplasm. phosphatidylethanolamine (1-16:1, 2-18:1) transport, ER membrane-lipid particle, no gene assigned.
- phosphatidylethanolamine (1-18:0, 2-18:1) (s_3195) <-> phosphatidylethanolamine (1-18:0, 2-18:1) (s_3690) in the cytoplasm. phosphatidylethanolamine (1-18:0, 2-18:1) transport, ER membrane-lipid particle, no gene assigned.
- phosphatidylethanolamine (1-18:1, 2-18:1) (s_3197) <-> phosphatidylethanolamine (1-18:1, 2-18:1) (s_3692) in the cytoplasm. phosphatidylethanolamine (1-18:1, 2-18:1) transport, ER membrane-lipid particle, no gene assigned.
- 1-acylglycerophosphocholine (16:0) (s_3428) <-> 1-acylglycerophosphocholine (16:0) (s_3694) in the cytoplasm. 1-acylglycerophosphocholine (16:0) transport, ER membrane-lipid particle, no gene assigned.
- 1-acylglycerophosphocholine (16:1) (s_3429) <-> 1-acylglycerophosphocholine (16:1) (s_3696) in the cytoplasm. 1-acylglycerophosphocholine (16:1) transport, ER membrane-lipid particle, no gene assigned.
- 1-acylglycerophosphocholine (18:0) (s_3430) <-> 1-acylglycerophosphocholine (18:0) (s_3698) in the cytoplasm. 1-acylglycerophosphocholine (18:0) transport, ER membrane-lipid particle, no gene assigned.
- 1-acylglycerophosphocholine (18:1) (s_3431) <-> 1-acylglycerophosphocholine (18:1) (s_3700) in the cytoplasm. 1-acylglycerophosphocholine (18:1) transport, ER membrane-lipid particle, no gene assigned.
- 1-acylglycerophosphoethanolamine (16:0) (s_3424) <-> 1-acylglycerophosphoethanolamine (16:0) (s_3685) in the cytoplasm. 1-acylglycerophosphoethanolamine (16:0) transport, ER membrane-lipid particle, no gene assigned.
- 1-acylglycerophosphoethanolamine (16:1) (s_3425) <-> 1-acylglycerophosphoethanolamine (16:1) (s_3687) in the cytoplasm. 1-acylglycerophosphoethanolamine (16:1) transport, ER membrane-lipid particle, no gene assigned.
- 1-acylglycerophosphoethanolamine (18:0) (s_3426) <-> 1-acylglycerophosphoethanolamine (18:0) (s_3689) in the cytoplasm. 1-acylglycerophosphoethanolamine (18:0) transport, ER membrane-lipid particle, no gene assigned.
- 1-acylglycerophosphoethanolamine (18:1) (s_3427) <-> 1-acylglycerophosphoethanolamine (18:1) (s_3691) in the cytoplasm. 1-acylglycerophosphoethanolamine (18:1) transport, ER membrane-lipid particle, no gene assigned.
- phosphatidate (1-16:0, 2-18:1) (s_2962) <-> phosphatidate (1-16:0, 2-18:1) (s_2955) in the cytoplasm. phosphatidate (1-16:0, 2-18:1) transport, lipid particle-ER membrane, no gene assigned.
- phosphatidate (1-16:1, 2-18:1) (s_2963) <-> phosphatidate (1-16:1, 2-18:1) (s_2957) in the cytoplasm. phosphatidate (1-16:1, 2-18:1) transport, lipid particle-ER membrane, no gene assigned.
- phosphatidate (1-18:0, 2-18:1) (s_2964) <-> phosphatidate (1-18:0, 2-18:1) (s_2959) in the cytoplasm. phosphatidate (1-18:0, 2-18:1) transport, lipid particle-ER membrane, no gene assigned.
- phosphatidate (1-18:1, 2-18:1) (s_2965) <-> phosphatidate (1-18:1, 2-18:1) (s_2961) in the cytoplasm. phosphatidate (1-18:1, 2-18:1) transport, lipid particle-ER membrane, no gene assigned.